One subsystem of KBase model GCF_000010525.1, a genome-scale metabolic model of Azorhizobium caulinodans ORS 571: 9 reactions and 11 genes.
The model file names no subsystems; reactions are grouped by the subsystem or pathway that their identifiers have in BiGG, VMH, KEGG or MetaCyc, so a group may be only a fragment of its pathway.

1. (S)-2-Aceto-2-hydroxybutanoate:NADP+ oxidoreductase (isomerizing), EC 1.1.1.86, 5.4.99.3
   2-Aceto-2-hydroxybutanoate <-> (R)-3-Hydroxy-3-methyl-2-oxopentanoate  (cytosol)
   Genes: AZC_RS12290

2. (R)-2,3-Dihydroxy-3-methylpentanoate:NADP+ oxidoreductase (isomerizing), EC 1.1.1.86
   NADP + 2,3-Dihydroxy-3-methylvalerate <-> NADPH + H+ + (R)-3-Hydroxy-3-methyl-2-oxopentanoate  (cytosol)
   Genes: AZC_RS12290

3. L-Valine:pyruvate aminotransferase, EC 2.6.1.66
   Pyruvate + L-Valine <-> L-Alanine + 3-Methyl-2-oxobutanoate  (cytosol)
   Genes: AZC_RS15840

4. acetyl-CoA:3-methyl-2-oxobutanoate C-acetyltransferase (thioester-hydrolysing, carboxymethyl-forming), EC 2.3.3.13, 4.1.3.12
   H2O + Acetyl-CoA + 3-Methyl-2-oxobutanoate -> CoA + H+ + 2-Isopropylmalate  (cytosol)
   Genes: AZC_RS18230

5. 2-Isopropylmalate hydro-lyase, EC 4.2.1.33
   2-Isopropylmalate <-> H2O + 2-Isopropylmaleate  (cytosol)
   Genes: (AZC_RS20805 and AZC_RS10905) or (AZC_RS10900 and AZC_RS20820) or (AZC_RS20805 and AZC_RS10900 and AZC_RS10905 and AZC_RS20820)

6. 3-Isopropylmalate hydro-lyase, EC 4.2.1.33
   3-Isopropylmalate <-> H2O + 2-Isopropylmaleate  (cytosol)
   Genes: (AZC_RS20805 and AZC_RS10905) or (AZC_RS10900 and AZC_RS20820) or (AZC_RS20805 and AZC_RS10900 and AZC_RS10905 and AZC_RS20820)

7. 3-Isopropylmalate:NAD+ oxidoreductase, EC 1.1.1.85
   NAD + 3-Isopropylmalate <-> NADH + H+ + 2-isopropyl-3-oxosuccinate  (cytosol)
   Genes: AZC_RS01545

8. (R)-2,3-Dihydroxy-3-methylpentanoate hydro-lyase, EC 4.2.1.9
   2,3-Dihydroxy-3-methylvalerate -> H2O + 3MOP  (cytosol)
   Genes: AZC_RS07250 and AZC_RS13675 and AZC_RS18155

9. (R)-2,3-Dihydroxy-3-methylbutanoate:NADP+ oxidoreductase (isomerizing), EC 1.1.1.86
   NADP + 2,3-Dihydroxy-isovalerate <-> NADPH + H+ + 2-Oxo-3-hydroxyisovalerate  (cytosol)
   Genes: AZC_RS12290

Genes: AZC_RS18230, AZC_RS12290, AZC_RS15840, AZC_RS20805, AZC_RS10905, AZC_RS10900, AZC_RS20820, AZC_RS01545, AZC_RS07250, AZC_RS13675, AZC_RS18155

Subsystem: Valine, leucine and isoleucine biosynthesis